SRR9220598.asm1 (Gibbons-Lab/2021_microbiome_course_data): Threonine and Lysine Metabolism
Organism: an organism or community that the file does not name
18 reactions and 33 genes.
The model file names no subsystems; reactions are grouped by the subsystem or pathway that their identifiers have in BiGG, VMH, KEGG or MetaCyc, so a group may be only a fragment of its pathway.

1. Aminopropanol dehydrogenase reversible, EC 1.1.1.75, 2.3.1.37
   Aminoacetone + H+ + NADH <-> 1-Aminopropan-2-ol + NAD+  (cytosol)
   Genes: k141_129_13
   Rhea 16517, 16518; KEGG R03759; MetaNetX MNXR95894

2. Aspartate kinase, EC 2.7.2.4
   L-Aspartate + ATP <-> 4-Phospho-L-aspartate + ADP  (cytosol)
   Genes: k141_129_8 or k141_24_17 or k141_41_82
   Rhea 23776, 23777; KEGG R00480; MetaNetX MNXR96085

3. Aspartate-semialdehyde dehydrogenase, EC 1.2.1.11
   L-Aspartate 4-semialdehyde + NADP+ + Phosphate <-> 4-Phospho-L-aspartate + H+ + NADPH  (cytosol)
   Genes: k141_161_462 or k141_161_75 or k141_32_87
   Rhea 24284, 24285; KEGG R02291; MetaNetX MNXR96039

4. L-allo-threonine dehydrogenase, EC 1.1.1.381
   L-Allo-threonine + NADP+ <-> L-2-Amino-3-oxobutanoate + H+ + NADPH  (cytosol)
   Genes: k141_45_57
   Rhea 30055, 30056; KEGG R10851; MetaNetX MNXR96121

5. Homoserine dehydrogenase (NADPH), EC 1.1.1.3
   L-Homoserine + NADP+ <-> L-Aspartate 4-semialdehyde + H+ + NADPH  (cytosol)
   Genes: k141_129_8 or k141_41_82
   Rhea 15761, 15762; KEGG R01775; MetaNetX MNXR100734

6. Dihydrodipicolinate synthase
   L-Aspartate 4-semialdehyde + Pyruvate -> 2,3-Dihydrodipicolinate + 2 H2O + H+  (cytosol)
   Genes: k141_106_69 or k141_124_122
   Rhea 14845, 14846; MetaNetX MNXR125801

7. Dihydrodipicolinate reductase (NADPH), EC 1.3.1.26
   2,3-Dihydrodipicolinate + H+ + NADPH -> NADP+ + 2,3,4,5-Tetrahydrodipicolinate  (cytosol)
   Genes: k141_88_89
   MetaNetX MNXR134418

8. Tetrahydrodipicolinate succinylase, EC 2.3.1.117
   H2O + Succinyl-CoA + 2,3,4,5-Tetrahydrodipicolinate -> CoA + N-Succinyl-2-L-amino-6-oxoheptanedioate  (cytosol)
   Genes: k141_139_192 or k141_90_41
   Rhea 17325, 17326; KEGG R04365; MetaNetX MNXR104806

9. Succinyldiaminopimelate transaminase, EC 2.6.1.17
   2-Oxoglutarate + N-Succinyl-LL-2,6-diaminoheptanedioate <-> L-Glutamate + N-Succinyl-2-L-amino-6-oxoheptanedioate  (cytosol)
   Genes: k141_140_35 or k141_155_28 or k141_161_18 or k141_32_164 or k141_45_294 or k141_67_117 or k141_78_156
   Rhea 11960, 11961; KEGG R04475; MetaNetX MNXR104301

10. Homoserine kinase, EC 2.7.1.39
   ATP + L-Homoserine -> ADP + H+ + O-Phospho-L-homoserine  (cytosol)
   Genes: k141_41_83
   Rhea 13985, 13986; KEGG R01771; MetaNetX MNXR100737

11. Threonine synthase, EC 4.2.3.1
   H2O + O-Phospho-L-homoserine -> Phosphate + L-Threonine  (cytosol)
   Genes: k141_41_84
   Rhea 10840, 10841; KEGG R01466; MetaNetX MNXR104846

12. Threonine aldolase, EC 4.1.2.48, 4.1.2.5
   L-Threonine -> Acetaldehyde + Glycine  (cytosol)
   Genes: k141_106_145 or k141_67_153
   Rhea 19625, 19626; KEGG R00751; MetaNetX MNXR104833

13. Phospho-L-threonine phosphatase (periplasmic), EC 3.1.3
   H2O + L-Threonine O-3-phosphate -> Phosphate + L-Threonine  (periplasm)
   Genes: k141_139_115 or k141_24_52
   Rhea 30579, 30580; MetaNetX MNXR103332

14. Succinyl-diaminopimelate desuccinylase, EC 3.5.1.18
   H2O + N-Succinyl-LL-2,6-diaminoheptanedioate -> LL-2,6-Diaminoheptanedioate + Succinate  (cytosol)
   Genes: k141_106_59 or k141_39_110
   Rhea 22608, 22609; KEGG R02734; MetaNetX MNXR104300

15. Diaminopimelate epimerase, EC 5.1.1.7
   LL-2,6-Diaminoheptanedioate <-> Meso-2,6-Diaminoheptanedioate  (cytosol)
   Genes: k141_48_41
   Rhea 15393, 15394; KEGG R02735; MetaNetX MNXR97143

16. Diaminopimelate decarboxylase, EC 4.1.1.20
   Meso-2,6-Diaminoheptanedioate + H+ -> CO2 + L-Lysine  (cytosol)
   Genes: k141_39_66
   Rhea 15101, 15102; KEGG R00451; MetaNetX MNXR97141

17. Lysine decarboxylase, EC 4.1.1.18
   H+ + L-Lysine -> 1,5-Diaminopentane + CO2  (cytosol)
   Genes: k141_24_110 or k141_24_125 or k141_90_62
   Rhea 22352, 22353; KEGG R00462; MetaNetX MNXR101256

18. L-allo-Threonine Aldolase
   L-Allo-threonine -> Acetaldehyde + Glycine  (cytosol)
   Genes: k141_106_145 or k141_67_153